Coxiella burnetii RSA 493 (ModelSEED/ProjectNotebooks): genome-scale metabolic model of Coxiella burnetii RSA 493
File Coxiella burnetii RSA 493.xml in the GitHub repository ModelSEED/ProjectNotebooks.

The model has 856 reactions, 860 metabolites and 480 genes. Metabolites by compartment: cytosol 824, extracellular space 36.
The model file names no subsystems; reactions are grouped by the subsystem or pathway that their identifiers have in BiGG, VMH, KEGG or MetaCyc, so a group may be only a fragment of its pathway.

Subsystems (reactions, genes):
- Reactions with no subsystem: 281, 172
- Purine metabolism: 48, 24
- Pyrimidine metabolism: 42, 30
- Transport: 41, 39
- Exchange and demand reactions: 37, 0
- Fatty acid biosynthesis: 30, 8
- Valine, leucine and isoleucine degradation: 19, 12
- Fatty acid elongation: 18, 3
- Lipopolysaccharide biosynthesis: 18, 14
- Phenylalanine, tyrosine and tryptophan biosynthesis: 17, 19
- Glycine, serine and threonine metabolism: 16, 17
- Ubiquinone and other terpenoid-quinone biosynthesis: 15, 8
- Glycolysis / Gluconeogenesis: 14, 11
- Nicotinate and nicotinamide metabolism: 14, 12
- Folate biosynthesis: 13, 10
- Citrate cycle (TCA cycle): 11, 9
- Alanine, aspartate and glutamate metabolism: 11, 11
- Porphyrin and chlorophyll metabolism: 11, 10
- Arginine and proline metabolism: 10, 5
- Pantothenate and CoA biosynthesis: 9, 6
- Lysine biosynthesis: 9, 7
- Riboflavin metabolism: 9, 6
- Terpenoid backbone biosynthesis: 9, 9
- Vitamin B6 metabolism: 8, 6
- Pentose phosphate pathway: 8, 8
- Amino sugar and nucleotide sugar metabolism: 8, 9
- One carbon pool by folate: 7, 4
- Thiamine metabolism: 7, 4
- Glyoxylate and dicarboxylate metabolism: 6, 4
- Cysteine and methionine metabolism: 6, 6
- Propanoate metabolism: 6, 6
- Glycerophospholipid metabolism: 5, 3
- Fatty Acid Degradation: 5, 4
- Streptomycin biosynthesis: 5, 6
- Peptidoglycan biosynthesis: 5, 3
- Lysine degradation: 4, 4
- Biotin metabolism: 4, 4
- Pyruvate metabolism: 4, 4
- Pentose and glucuronate interconversions: 4, 5
- Methane metabolism: 3, 4
- beta-Alanine metabolism: 3, 3
- Phenylalanine metabolism: 3, 3
- D-Glutamine and D-glutamate metabolism: 3, 3
- Fructose and mannose metabolism: 2, 2
- Carbon fixation in photosynthetic organisms: 2, 2
- Glutathione metabolism: 2, 4
- Valine, leucine and isoleucine biosynthesis: 2, 1
- Nitrogen metabolism: 2, 1
- Galactose metabolism: 2, 6
- Lipid A-core biosynthesis (E. coli K-12): 2, 3
- glycerol-3-phosphate to cytochrome bo oxidase electron transfer: 2, 1
- superpathway of chorismate metabolism: 2, 2
- D-Alanine metabolism: 2, 2
- long-chain fatty acid activation: 2, 2
- Inositol phosphate metabolism: 2, 1
- acetoin degradation: 1, 3
- L-lysine biosynthesis I: 1, 1
- enterobacterial common antigen biosynthesis: 1, 1
- Tropane, piperidine and pyridine alkaloid biosynthesis: 1, 0
- rubber biosynthesis: 1, 1
- Synthesis and degradation of ketone bodies: 1, 2
- Butanoate metabolism: 1, 1
- Tyrosine metabolism: 1, 1
- Histidine metabolism: 1, 1
- superpathway of purine nucleotides de novo biosynthesis II: 1, 1
- ophiobolin F biosynthesis: 1, 2
- superpathway of histidine, purine, and pyrimidine biosynthesis: 1, 1
- Glycerolipid metabolism: 1, 1
- pyruvate fermentation to hexanol (engineered): 1, 2
- aerobic respiration I (cytochrome c): 1, 4
- superoxide radicals degradation: 1, 1
- superpathway of phospholipid biosynthesis I (bacteria): 1, 2
- superpathway of (Kdo)2-lipid A biosynthesis: 1, 1
- Carbon fixation pathways in prokaryotes: 1, 4
- sedoheptulose bisphosphate bypass: 1, 2
- ATP biosynthesis: 1, 9
- (aminomethyl)phosphonate degradation: 1, 1
- Tryptophan metabolism: 1, 1
- Starch and sucrose metabolism: 1, 1
- aminopropanol phosphate biosynthesis II: 1, 0
- 1,3-propanediol biosynthesis (engineered): 1, 1

Biomass reaction Biomass: 0.5 Protein + 6.81942e-06 Riboflavin + 3.15338e-05 Peptidoglycan polymer (n subunits) + 3.87327e-06 NAD + 6.39427e-06 CDP + 2.67094e-05 Sulfate + 1.04232e-05 Pyridoxal phosphate + 3.35616e-06 CoA + 7.4107e-06 AMP + 0.025 DNA + 4.662e-05 Mn2+ + 4.34594e-05 Co2+ + 1.49844e-05 core oligosaccharide lipid A + 40 H2O + 4.57875e-05 fe3 + 7.32601e-05 Cl- + 3.46033e-06 NADP + 3.53182e-06 Ubiquinone-8 + 7.08316e-06 GMP + 6.06171e-06 TPP + 5.61073e-06 5-Methyltetrahydrofolate + 40 ATP + 3.27472e-06 FAD + 1.7325e-05 Spermidine + 3.94477e-05 Zn2+ + 0.000106838 Mg + 7.18236e-06 ACP + 7.96305e-06 CMP + 1.45688e-05 PPi + 4.07e-05 Cu2+ + 6.42632e-06 S-Adenosyl-L-methionine + 3.65257e-06 2-Demethylmenaquinone 8 + 6.76407e-05 Bactoprenyl diphosphate + 5.34188e-06 CTP + 6.41026e-05 Ca2+ + 5.44395e-06 10-Formyltetrahydrofolate + 5.78804e-06 Tetrahydrofolate + 5.81429e-06 GDP + 4.93097e-06 GTP + 4.57875e-05 Fe2+ + 6.57462e-05 K+ + 0.05 mRNA + 3.58115e-06 Menaquinone 8 => 40 H+ + 7.18236e-06 apo-ACP + Biomass + 40 ADP + 3.15338e-05 Peptidoglycan polymer (n-1 subunits) + 40 Phosphate